GCF_000011065.1-checkpoint (canc1993/cheshire-gapfilling): Transport, Inner Membrane (part 2 of 2)
Organism: an organism or community that the file does not name
170 reactions and 76 genes.
The model file names no subsystems; reactions are grouped by the subsystem or pathway that their identifiers have in BiGG, VMH, KEGG or MetaCyc, so a group may be only a fragment of its pathway.

reaction | equation | compartment | EC | gene rule | PMID
PA161abcpp: Phosphatidate transport via ABC system (n-C16:1, periplasm) | ATP [cytosol] + H2O [cytosol] + 1,2-dihexadec-9-enoyl-sn-glycerol 3-phosphate [cytosol] → ADP [cytosol] + H+ [cytosol] + Phosphate [cytosol] + 1,2-dihexadec-9-enoyl-sn-glycerol 3-phosphate [periplasm] | several | - | G_NP_808986_1 or NP_812298.1 or NP_813199.1 | -
PA180abcpp: Phosphatidate transport via ABC system (n-C18:0, periplasm) | ATP [cytosol] + H2O [cytosol] + 1,2-dioctadecanoyl-sn-glycerol 3-phosphate [cytosol] → ADP [cytosol] + H+ [cytosol] + Phosphate [cytosol] + 1,2-dioctadecanoyl-sn-glycerol 3-phosphate [periplasm] | several | - | G_NP_808986_1 or NP_812298.1 or NP_813199.1 | -
PA181abcpp: Phosphatidate transport via ABC system (n-C18:1, periplasm) | ATP [cytosol] + H2O [cytosol] + 1,2-dioctadec-11-enoyl-sn-glycerol 3-phosphate [cytosol] → ADP [cytosol] + H+ [cytosol] + Phosphate [cytosol] + 1,2-dioctadec-11-enoyl-sn-glycerol 3-phosphate [periplasm] | several | - | G_NP_808986_1 or NP_812298.1 or NP_813199.1 | -
PE120abcpp: Phosphatidylethanolamine transport via ABC system (n-C12:0, periplasm) | ATP [cytosol] + H2O [cytosol] + Phosphatidylethanolamine (didodecanoyl, n-C12:0) [cytosol] → ADP [cytosol] + H+ [cytosol] + Phosphate [cytosol] + Phosphatidylethanolamine (didodecanoyl, n-C12:0) [periplasm] | several | - | G_NP_808985_1 or NP_808986.1 or NP_812298.1 or NP_813199.1 | -
PE140abcpp: Phosphatidylethanolamine transport via ABC system (n-C14:0, periplasm) | ATP [cytosol] + H2O [cytosol] + Phosphatidylethanolamine (ditetradecanoyl, n-C14:0) [cytosol] → ADP [cytosol] + H+ [cytosol] + Phosphate [cytosol] + Phosphatidylethanolamine (ditetradecanoyl, n-C14:0) [periplasm] | several | - | G_NP_808986_1 or NP_812298.1 or NP_813199.1 | -
PE141abcpp: Phosphatidylethanolamine transport via ABC system (n-C14:1, periplasm) | ATP [cytosol] + H2O [cytosol] + Phosphatidylethanolamine (ditetradec-7-enoyl, n-C14:1) [cytosol] → ADP [cytosol] + H+ [cytosol] + Phosphate [cytosol] + Phosphatidylethanolamine (ditetradec-7-enoyl, n-C14:1) [periplasm] | several | - | G_NP_808986_1 or NP_812298.1 or NP_813199.1 | -
PE160abcpp: Phosphatidylethanolamine transport via ABC system (n-C16:0, periplasm) | ATP [cytosol] + H2O [cytosol] + Phosphatidylethanolamine (dihexadecanoyl, n-C16:0) [cytosol] → ADP [cytosol] + H+ [cytosol] + Phosphate [cytosol] + Phosphatidylethanolamine (dihexadecanoyl, n-C16:0) [periplasm] | several | - | G_NP_808985_1 or NP_808986.1 or NP_812298.1 or NP_813199.1 | -
PE161abcpp: Phosphatidylethanolamine transport via ABC system (n-C16:1, periplasm) | ATP [cytosol] + H2O [cytosol] + Phosphatidylethanolamine (dihexadec-9enoyl, n-C16:1) [cytosol] → ADP [cytosol] + H+ [cytosol] + Phosphate [cytosol] + Phosphatidylethanolamine (dihexadec-9enoyl, n-C16:1) [periplasm] | several | - | G_NP_808985_1 or NP_808986.1 or NP_812298.1 or NP_813199.1 | -
PE180abcpp: Phosphatidylethanolamine transport via ABC system (n-C18:0, periplasm) | ATP [cytosol] + H2O [cytosol] + Phosphatidylethanolamine (dioctadecanoyl, n-C18:0) [cytosol] → ADP [cytosol] + H+ [cytosol] + Phosphate [cytosol] + Phosphatidylethanolamine (dioctadecanoyl, n-C18:0) [periplasm] | several | - | G_NP_808985_1 or NP_808986.1 or NP_812298.1 or NP_813199.1 | -
PE181abcpp: Phosphatidylethanolamine transport via ABC system (n-C18:1, periplasm) | ATP [cytosol] + H2O [cytosol] + Phosphatidylethanolamine (dioctadec-11-enoyl, n-C18:1) [cytosol] → ADP [cytosol] + H+ [cytosol] + Phosphate [cytosol] + Phosphatidylethanolamine (dioctadec-11-enoyl, n-C18:1) [periplasm] | several | - | G_NP_808985_1 or NP_808986.1 or NP_812298.1 or NP_813199.1 | -
PEPt6pp: Phosphoenolpyruvate phosphate antiporter periplasm | Phosphate [cytosol] + Phosphoenolpyruvate [periplasm] → Phosphoenolpyruvate [cytosol] + Phosphate [periplasm] | several | - | NP_809109.1 | -
ACGAptspp: N-Acetyl-D-glucosamine transport via PEP:Pyr PTS  (periplasm) | Phosphoenolpyruvate [cytosol] + N-Acetyl-D-glucosamine [periplasm] → N-Acetyl-D-glucosamine 6-phosphate [cytosol] + Pyruvate [cytosol] | several | - | NP_809557.1 | -
FRUpts2pp: Fructose transport via PEP:Pyr PTS (f6p generating) (periplasm) | Phosphoenolpyruvate [cytosol] + D-Fructose [periplasm] → D-Fructose 6-phosphate [cytosol] + Pyruvate [cytosol] | several | - | NP_809557.1 | -
FRUptspp: D-fructose transport via PEP:Pyr PTS (periplasm) | Phosphoenolpyruvate [cytosol] + D-Fructose [periplasm] → D-Fructose 1-phosphate [cytosol] + Pyruvate [cytosol] | several | - | NP_809557.1 | -
GLCptspp: D-glucose transport via PEP:Pyr PTS (periplasm) | Phosphoenolpyruvate [cytosol] + D-Glucose [periplasm] → D-Glucose 6-phosphate [cytosol] + Pyruvate [cytosol] | several | - | NP_809557.1 | -
MALTptspp: Maltose transport via PEP:Pyr PTS (periplasm) | Phosphoenolpyruvate [cytosol] + Maltose [periplasm] → Maltose 6'-phosphate [cytosol] + Pyruvate [cytosol] | several | - | NP_809557.1 | -
SUCptspp: Sucrose transport via PEP:Pyr  (periplasm) | Phosphoenolpyruvate [cytosol] + Sucrose [periplasm] → Pyruvate [cytosol] + Sucrose 6-phosphate [cytosol] | several | - | NP_809557.1 | -
TREptspp: Trehalose transport via PEP:Pyr PTS (periplasm) | Phosphoenolpyruvate [cytosol] + Trehalose [periplasm] → Pyruvate [cytosol] + Alpha,alpha'-Trehalose 6-phosphate [cytosol] | several | 2.7.1.69 | NP_809557.1 | -
PG120abcpp: Phosphatidylglycerol transport via ABC system (n-C12:0, periplasm) | ATP [cytosol] + H2O [cytosol] + Phosphatidylglycerol (didodecanoyl, n-C12:0) [cytosol] → ADP [cytosol] + H+ [cytosol] + Phosphate [cytosol] + Phosphatidylglycerol (didodecanoyl, n-C12:0) [periplasm] | several | - | G_NP_808986_1 or NP_812298.1 or NP_813199.1 | -
PG140abcpp: Phosphatidylglycerol transport via ABC system (n-C14:0, periplasm) | ATP [cytosol] + H2O [cytosol] + Phosphatidylglycerol (ditetradecanoyl, n-C14:0) [cytosol] → ADP [cytosol] + H+ [cytosol] + Phosphate [cytosol] + Phosphatidylglycerol (ditetradecanoyl, n-C14:0) [periplasm] | several | - | G_NP_808986_1 or NP_812298.1 or NP_813199.1 | -
PG141abcpp: Phosphatidylglycerol transport via ABC system (n-C14:1, periplasm) | ATP [cytosol] + H2O [cytosol] + Phosphatidylglycerol (ditetradec-7-enoyl, n-C14:1) [cytosol] → ADP [cytosol] + H+ [cytosol] + Phosphate [cytosol] + Phosphatidylglycerol (ditetradec-7-enoyl, n-C14:1) [periplasm] | several | - | G_NP_808986_1 or NP_812298.1 or NP_813199.1 | -
PG160abcpp: Phosphatidylglycerol transport via ABC system (n-C16:0, periplasm) | ATP [cytosol] + H2O [cytosol] + Phosphatidylglycerol (dihexadecanoyl, n-C16:0) [cytosol] → ADP [cytosol] + H+ [cytosol] + Phosphate [cytosol] + Phosphatidylglycerol (dihexadecanoyl, n-C16:0) [periplasm] | several | - | G_NP_808986_1 or NP_812298.1 or NP_813199.1 | -
PG161abcpp: Phosphatidylglycerol transport via ABC system (n-C16:1, periplasm) | ATP [cytosol] + H2O [cytosol] + Phosphatidylglycerol (dihexadec-9-enoyl, n-C16:1) [cytosol] → ADP [cytosol] + H+ [cytosol] + Phosphate [cytosol] + Phosphatidylglycerol (dihexadec-9-enoyl, n-C16:1) [periplasm] | several | - | G_NP_808986_1 or NP_812298.1 or NP_813199.1 | -
PG180abcpp: Phosphatidylglycerol transport via ABC system (n-C18:0, periplasm) | ATP [cytosol] + H2O [cytosol] + Phosphatidylglycerol (dioctadecanoyl, n-C18:0) [cytosol] → ADP [cytosol] + H+ [cytosol] + Phosphate [cytosol] + Phosphatidylglycerol (dioctadecanoyl, n-C18:0) [periplasm] | several | - | G_NP_808986_1 or NP_812298.1 or NP_813199.1 | -
PG181abcpp: Phosphatidylglycerol transport via ABC system (n-C18:1, periplasm) | ATP [cytosol] + H2O [cytosol] + Phosphatidylglycerol (dioctadec-11-enoyl, n-C18:1) [cytosol] → ADP [cytosol] + H+ [cytosol] + Phosphate [cytosol] + Phosphatidylglycerol (dioctadec-11-enoyl, n-C18:1) [periplasm] | several | - | G_NP_808986_1 or NP_812298.1 or NP_813199.1 | -
PGP120abcpp: Phosphatidylglycerophosphate transport via ABC system (n-C12:0, periplasm) | ATP [cytosol] + H2O [cytosol] + Phosphatidylglycerophosphate (didodecanoyl, n-C12:0) [cytosol] → ADP [cytosol] + H+ [cytosol] + Phosphate [cytosol] + Phosphatidylglycerophosphate (didodecanoyl, n-C12:0) [periplasm] | several | - | G_NP_808985_1 or NP_808986.1 or NP_812298.1 or NP_813199.1 | -
PGP140abcpp: Phosphatidylglycerophosphate transport via ABC system (n-C14:0, periplasm) | ATP [cytosol] + H2O [cytosol] + Phosphatidylglycerophosphate (ditetradecanoyl, n-C14:0) [cytosol] → ADP [cytosol] + H+ [cytosol] + Phosphate [cytosol] + Phosphatidylglycerophosphate (ditetradecanoyl, n-C14:0) [periplasm] | several | - | G_NP_808986_1 or NP_812298.1 or NP_813199.1 | -
PGP141abcpp: Phosphatidylglycerophosphate transport via ABC system (n-C14:1, periplasm) | ATP [cytosol] + H2O [cytosol] + Phosphatidylglycerophosphate (ditetradec-7-enoyl, n-C14:1) [cytosol] → ADP [cytosol] + H+ [cytosol] + Phosphate [cytosol] + Phosphatidylglycerophosphate (ditetradec-7-enoyl, n-C14:1) [periplasm] | several | - | G_NP_808986_1 or NP_812298.1 or NP_813199.1 | -
PGP160abcpp: Phosphatidylglycerophosphate transport via ABC system (n-C16:0, periplasm) | ATP [cytosol] + H2O [cytosol] + Phosphatidylglycerophosphate (dihexadecanoyl, n-C16:0) [cytosol] → ADP [cytosol] + H+ [cytosol] + Phosphate [cytosol] + Phosphatidylglycerophosphate (dihexadecanoyl, n-C16:0) [periplasm] | several | - | G_NP_808985_1 or NP_808986.1 or NP_812298.1 or NP_813199.1 | -
PGP161abcpp: Phosphatidylglycerophosphate transport via ABC system (n-C16:1, periplasm) | ATP [cytosol] + H2O [cytosol] + Phosphatidylglycerophosphate (dihexadec-9-enoyl, n-C16:1) [cytosol] → ADP [cytosol] + H+ [cytosol] + Phosphate [cytosol] + Phosphatidylglycerophosphate (dihexadec-9-enoyl, n-C16:1) [periplasm] | several | - | G_NP_808985_1 or NP_808986.1 or NP_812298.1 or NP_813199.1 | -
PGP180abcpp: Phosphatidylglycerophosphate transport via ABC system (n-C18:0, periplasm) | ATP [cytosol] + H2O [cytosol] + Phosphatidylglycerophosphate (dioctadecanoyl, n-C18:0) [cytosol] → ADP [cytosol] + H+ [cytosol] + Phosphate [cytosol] + Phosphatidylglycerophosphate (dioctadecanoyl, n-C18:0) [periplasm] | several | - | G_NP_808985_1 or NP_808986.1 or NP_812298.1 or NP_813199.1 | -
PGP181abcpp: Phosphatidylglycerophosphate transport via ABC system (n-C18:1, periplasm) | ATP [cytosol] + H2O [cytosol] + Phosphatidylglycerophosphate (dioctadec-11-enoyl, n-C18:1) [cytosol] → ADP [cytosol] + H+ [cytosol] + Phosphate [cytosol] + Phosphatidylglycerophosphate (dioctadec-11-enoyl, n-C18:1) [periplasm] | several | - | G_NP_808985_1 or NP_808986.1 or NP_812298.1 or NP_813199.1 | -
PHEMEabcpp: Protoheme transport via ABC system (periplasm) | ATP [cytosol] + H2O [cytosol] + Protoheme [cytosol] → ADP [cytosol] + H+ [cytosol] + Phosphate [cytosol] + Protoheme [periplasm] | several | 3.6.3.41 | G_NP_809748_1 and NP_811747.1 | -
PIt7ipp: Phosphate transport in via three Na+ symporter (periplasm) | 3 Sodium [periplasm] + Phosphate [periplasm] → 3 Sodium [cytosol] + Phosphate [cytosol] | several | - | NP_811441.1 | -
PPA_1pp: Inorganic diphosphatase (one proton translocation) (periplasm) | H2O [cytosol] + Diphosphate [cytosol] → 2 Phosphate [cytosol] + H+ [periplasm] | several | 3.6.1.1 | NP_812323.1 | -
PROabcpp: L-proline transport via ABC system (periplasm) | ATP [cytosol] + H2O [cytosol] + L-Proline [periplasm] → ADP [cytosol] + H+ [cytosol] + Phosphate [cytosol] + L-Proline [cytosol] | several | - | G_NP_810662_1 or NP_810663.1 or NP_810664.1 or NP_812750.1 or (G_NP_810662_1 and NP_810663.1) or (G_NP_810662_1 and NP_810664.1) or (G_NP_810663_1 and NP_810664.1) or (G_NP_810662_1 and NP_810663.1 and NP_810664.1) | -
PROt2rpp: L-proline reversible transport via proton symport (periplasm) | H+ [periplasm] + L-Proline [periplasm] ⇌ H+ [cytosol] + L-Proline [cytosol] | several | - | - | -
PROGLYabcpp: L-Prolinylglycine (Pro-Gly) transport via ABC system (periplasm) | ATP [cytosol] + H2O [cytosol] + L-Prolinylglycine [periplasm] → ADP [cytosol] + H+ [cytosol] + Phosphate [cytosol] + L-Prolinylglycine [cytosol] | several | - | - | -
PTRCabcpp: Putrescine transport via ABC system (periplasm) | ATP [cytosol] + H2O [cytosol] + Putrescine [periplasm] → ADP [cytosol] + H+ [cytosol] + Phosphate [cytosol] + Putrescine [cytosol] | several | 3.6.3.31 | G_NP_810201_1 or NP_810202.1 or NP_810203.1 or NP_810204.1 or NP_810456.1 or NP_810575.1 or (G_NP_810202_1 and NP_810203.1) or (G_NP_810202_1 and NP_810204.1) or (G_NP_810202_1 and NP_810456.1) or (G_NP_810202_1 and NP_810203.1 and NP_810456.1) | -
RIBabcpp: D-ribose transport via ABC system (periplasm) | ATP [cytosol] + H2O [cytosol] + D-Ribose [periplasm] → ADP [cytosol] + H+ [cytosol] + Phosphate [cytosol] + D-Ribose [cytosol] | several | 3.6.3.17 | G_NP_809214_1 or NP_809475.1 or NP_810948.1 | -
RMNtpp: L-rhamnose transport via proton symport (periplasm) | H+ [periplasm] + L-Rhamnose [periplasm] → H+ [cytosol] + L-Rhamnose [cytosol] | several | - | NP_812676.1 | -
SALCHS4abcpp: Salmochelin S4 transport via ABC system periplasm | ATP [cytosol] + H2O [cytosol] + Salmochelin-S4 [cytosol] → ADP [cytosol] + H+ [cytosol] + Phosphate [cytosol] + Salmochelin-S4 [periplasm] | several | - | NP_808986.1 | -
SO3abcpp: Sulfite transport via ABC system (periplasm) | ATP [cytosol] + H2O [cytosol] + Sulfite [periplasm] → ADP [cytosol] + H+ [cytosol] + Phosphate [cytosol] + Sulfite [cytosol] | several | - | NP_812750.1 | -
TARTt2_3pp: D-tartrate transport via proton symport (3 H) (periplasm) | 3 H+ [periplasm] + D-tartrate [periplasm] → 3 H+ [cytosol] + D-tartrate [cytosol] | several | - | NP_811668.1 | -
THMDt2pp: Thymidine transport in via proton symport (periplasm) | H+ [periplasm] + Thymidine [periplasm] ⇌ H+ [cytosol] + Thymidine [cytosol] | several | - | NP_813241.1 | -
THRabcpp: L-threonine transport via ABC system (periplasm) | ATP [cytosol] + H2O [cytosol] + L-Threonine [periplasm] → ADP [cytosol] + H+ [cytosol] + Phosphate [cytosol] + L-Threonine [cytosol] | several | - | NP_810948.1 | -
UHBZ1t_pp: UHBZ1t LPAREN pp RPAREN | H+ [periplasm] + 4-Hydroxybenzoate [periplasm] ⇌ 4-Hydroxybenzoate [cytosol] + H+ [cytosol] | several | - | - | -
URAt2pp: Uracil transport in via proton symport (periplasm) | H+ [periplasm] + Uracil [periplasm] → H+ [cytosol] + Uracil [cytosol] | several | - | NP_809599.1 | -
URIt2pp: Uridine transport in via proton symport (periplasm) | H+ [periplasm] + Uridine [periplasm] ⇌ H+ [cytosol] + Uridine [cytosol] | several | - | NP_813241.1 | -
VALabcpp: L-valine transport via ABC system (periplasm) | ATP [cytosol] + H2O [cytosol] + L-Valine [periplasm] → ADP [cytosol] + H+ [cytosol] + Phosphate [cytosol] + L-Valine [cytosol] | several | - | G_NP_810948_1 or NP_812750.1 | -
VALt2rpp: L-valine reversible transport via proton symport (periplasm) | H+ [periplasm] + L-Valine [periplasm] ⇌ H+ [cytosol] + L-Valine [cytosol] | several | - | - | -
XANt2pp: Xanthine transport in via proton symport (periplasm) | H+ [periplasm] + Xanthine [periplasm] → H+ [cytosol] + Xanthine [cytosol] | several | - | NP_813384.1 | -
XANtpp: Xanthine reversible transport (periplasm) | Xanthine [periplasm] ⇌ Xanthine [cytosol] | several | - | - | -
XTSNt2rpp: Xanthosine transport via proton symport (periplasm) | H+ [periplasm] + Xanthosine [periplasm] ⇌ H+ [cytosol] + Xanthosine [cytosol] | several | - | NP_813241.1 | -
XYLt2pp: D-xylose transport in via proton symport (periplasm) | H+ [periplasm] + D-Xylose [periplasm] → H+ [cytosol] + D-Xylose [cytosol] | several | - | G_NP_809367_1 or NP_809707.1 or NP_813308.1 | -
ARBabcpp: L-arabinose transport via ABC system (periplasm) | ATP [cytosol] + H2O [cytosol] + L-Arabinose [periplasm] → ADP [cytosol] + L-Arabinose [cytosol] + H+ [cytosol] + Phosphate [cytosol] | several | 3.6.3.17 | NP_810948.1 | -
ARBt3ipp: L-arabinose transport via proton antiport (periplasm) | L-Arabinose [cytosol] + H+ [periplasm] → H+ [cytosol] + L-Arabinose [periplasm] | several | - | NP_812025.1 | -
ASO4rt2rpp: Arsenate reversible transport via symport (periplasm) | H+ [periplasm] + Arsenate [periplasm] ⇌ Arsenate [cytosol] + H+ [cytosol] | several | - | NP_813548.1 | -
ASO4t4pp: Arsenate transporter via sodium antiport (periplasm) | Arsenate [cytosol] + Sodium [periplasm] → Sodium [cytosol] + Arsenate [periplasm] | several | - | NP_809027.1 | -
CD2t4pp: Cadmium (Cd+2) transport out via proton antiport (periplasm) | Cadmium [cytosol] + H+ [periplasm] + Potassium [periplasm] → H+ [cytosol] + Potassium [cytosol] + Cadmium [periplasm] | several | - | G_NP_812880_1 or (G_NP_809593_1 and NP_810951.1) | -
NH4t4pp: Ammonium transport out via K+ antiport (periplasm) | Potassium [cytosol] + Ammonium [periplasm] → Ammonium [cytosol] + Potassium [periplasm] | several | - | NP_809457.1 | -
COBALTt4pp: Cobalt transport out via proton antiporter (periplasm) | Co2+ [cytosol] + H+ [periplasm] + Potassium [periplasm] → H+ [cytosol] + Potassium [cytosol] + Co2+ [periplasm] | several | - | G_NP_812880_1 or (G_NP_809593_1 and NP_810951.1) | -
FE2t4pp: Iron(II) transport out via antiport (periplasm) | Fe2+ [cytosol] + H+ [periplasm] + Potassium [periplasm] → H+ [cytosol] + Potassium [cytosol] + Fe2+ [periplasm] | several | - | G_NP_812880_1 or (G_NP_809593_1 and NP_810951.1) | -
FE2Gabcpp: Iron (II) transport via ABC system (GTP) (periplasm) | GTP [cytosol] + H2O [cytosol] + Fe2+ [periplasm] → Fe2+ [cytosol] + GDP [cytosol] + H+ [cytosol] + Phosphate [cytosol] | several | - | NP_812746.1 | -
HKtpp: H+/K+ gastric/non-gastric P-ATPase and ABC ATPase (periplasm) | ATP [cytosol] + H2O [cytosol] + Potassium [periplasm] → ADP [cytosol] + Potassium [cytosol] + Phosphate [cytosol] + H+ [periplasm] | several | 3.6.3.12 | G_NP_811336_1 and NP_811338.1 | -
NI2t4pp: Nickel transport out via antiport (periplasm) | Nickel [cytosol] + H+ [periplasm] + Potassium [periplasm] → H+ [cytosol] + Potassium [cytosol] + Nickel [periplasm] | several | - | G_NP_812880_1 or (G_NP_809593_1 and NP_810951.1) | -
ZN2t4pp: Zinc transport out via antiport (periplasm) | Zinc [cytosol] + H+ [periplasm] + Potassium [periplasm] → H+ [cytosol] + Potassium [cytosol] + Zinc [periplasm] | several | - | G_NP_812880_1 or (G_NP_809593_1 and NP_810951.1) | -
CRO4abcpp: Chromate transport via ABC system (periplasm) | ATP [cytosol] + H2O [cytosol] + Chromate [periplasm] → ADP [cytosol] + H+ [cytosol] + Phosphate [cytosol] + Chromate [cytosol] | several | - | NP_812750.1 | -
CRO4t3pp: Chromate transport out via proton antiport (cytoplasm to periplasm) | H+ [periplasm] + Chromate [cytosol] → H+ [cytosol] + Chromate [periplasm] | several | - | NP_810649.1 | -
CYSabc2pp: L-cysteine export via ABC system (cytoplasm to periplasm) | ATP [cytosol] + L-Cysteine [cytosol] + H2O [cytosol] → ADP [cytosol] + H+ [cytosol] + Phosphate [cytosol] + L-Cysteine [periplasm] | several | 3.6.3.21 | G_NP_808985_1 or NP_810219.1 or NP_810575.1 or (G_NP_808985_1 and NP_810219.1) | -
CYSabcpp: L-cysteine uptake via ABC system (periplasm) | ATP [cytosol] + H2O [cytosol] + L-Cysteine [periplasm] → ADP [cytosol] + L-Cysteine [cytosol] + H+ [cytosol] + Phosphate [cytosol] | several | 3.6.3.21 | - | -
GTHRDabc2pp: Glutathione export via ABC system (cytoplasm to periplasm) | ATP [cytosol] + Reduced glutathione [cytosol] + H2O [cytosol] → ADP [cytosol] + H+ [cytosol] + Phosphate [cytosol] + Reduced glutathione [periplasm] | several | - | G_NP_808985_1 or NP_808986.1 or NP_810219.1 or NP_810575.1 or (G_NP_808985_1 and NP_810219.1) | -
GTHRDabcpp: Reduced glutathione via ABC system (periplasm) | ATP [cytosol] + H2O [cytosol] + Reduced glutathione [periplasm] → ADP [cytosol] + Reduced glutathione [cytosol] + H+ [cytosol] + Phosphate [cytosol] | several | - | - | -
MELIBt2pp: Melibiose transport in via symport (periplasm) | H+ [periplasm] + Melibiose [periplasm] → H+ [cytosol] + Melibiose [cytosol] | several | - | - | -
MELIBt3ipp: Melibiose transport in via antiport (periplasm) | Melibiose [cytosol] + H+ [periplasm] → H+ [cytosol] + Melibiose [periplasm] | several | - | NP_812025.1 | -
SPMDabcpp: Spermidine transport via ABC system (periplasm) | ATP [cytosol] + H2O [cytosol] + Spermidine [periplasm] → ADP [cytosol] + H+ [cytosol] + Phosphate [cytosol] + Spermidine [cytosol] | several | 3.6.3.31 | G_NP_810204_1 or (G_NP_810202_1 and NP_810204.1) | -
SPMDt3pp: Spermidine transport out via proton antiport (periplasm) | Spermidine [cytosol] + H+ [periplasm] → H+ [cytosol] + Spermidine [periplasm] | several | - | - | -